OtherAsp_10_50_loc (panAsp-GEM): Ascorbate and aldarate metabolism
Organism: Aspergillus
7 reactions and 4 genes.

1. L-gulonate:NADP+ 6-oxidoreductase (R01481), EC 1.1.1.2, 1.1.1.19
   NADP+ + L-Gulonate <-> NADPH + H+ + D-Glucuronate  (cytoplasm)
   Genes: cluster_7047
   Note: Included by getKEGGModelForOrganism (using HMMs)

2. rxn02280 (R03186), EC 1.11.1.11
   2 Monodehydroascorbate <-> Ascorbate + Dehydroascorbate  (cytoplasm)
   Note: Included by getKEGGModelForOrganism (using HMMs). Spontaneous reaction

3. rxn00449 (R00647), EC 1.1.3.8
   Ascorbate <-> L-xylo-Hexulonolactone  (cytoplasm)
   Note: Included by getKEGGModelForOrganism (using HMMs). Spontaneous reaction

4. rxn07494 (R07679), EC 1.3.2.3
   Ascorbate + 2 Ferricytochrome c -> 2 H+ + 2 Ferrocytochrome c + Dehydroascorbate  (cytoplasm)
   Note: Included by getKEGGModelForOrganism (using HMMs). Spontaneous reaction

5. L-ascorbate:oxygen oxidoreductase (R00068_EXP_1_Extracellular), EC 1.10.3.3
   Oxygen + 2 Ascorbate <-> 2 H2O + 2 Dehydroascorbate  (extracellular)
   Genes: cluster_2210
   Note: Included by getKEGGModelForOrganism (using HMMs)

6. L-ascorbate:oxygen oxidoreductase (R00068_EXP_2_Extracellular), EC 1.10.3.3
   Oxygen + 2 Ascorbate <-> 2 H2O + 2 Dehydroascorbate  (extracellular)
   Genes: cluster_6730
   Note: Included by getKEGGModelForOrganism (using HMMs)

7. L-ascorbate:oxygen oxidoreductase (R00068_EXP_3_Extracellular), EC 1.10.3.3
   Oxygen + 2 Ascorbate <-> 2 H2O + 2 Dehydroascorbate  (extracellular)
   Genes: cluster_7567
   Note: Included by getKEGGModelForOrganism (using HMMs)